Valine, leucine and isoleucine biosynthesis in Anaerococcus obesiensis == vaginalis (metagenomic species pangenome msp_1336)
Subsystem of Gut microbiome atlas model msp_1336, a genome-scale metabolic model of Anaerococcus obesiensis == vaginalis (metagenomic species pangenome msp_1336). It holds 4 reactions.
The model file names no subsystems; reactions are grouped by the subsystem or pathway that their identifiers have in BiGG, VMH, KEGG or MetaCyc, so a group may be only a fragment of its pathway.

1. rxn00735, EC 1.1.1.85
   NADH + CO2 + 2-Oxobutyrate <=> NAD + D-erythro-3-Methylmalate  (cytosol)

2. 3-Carboxy-3-hydroxy-4-methylpentanoate 3-methyl-2-oxobutanoate-lyase (rxn00902), EC 2.3.3.13, 4.1.3.12
   H2O + Acetyl-CoA + 3-Methyl-2-oxobutanoate => CoA + H+ + 2-Isopropylmalate  (cytosol)

3. 3-Isopropylmalate:NAD+ oxidoreductase (rxn03062), EC 1.1.1.85
   NAD + 3-Isopropylmalate <=> NADH + H+ + 2-isopropyl-3-oxosuccinate  (cytosol)

4. 2-aceto-2-hydroxybutanoate synthase (rxn08043), EC 4.1.3.18
   Pyruvate + H+ + 2-Oxobutyrate => CO2 + 2-Aceto-2-hydroxybutanoate  (cytosol)